iECW_1372 (Elkiscoming/network-science): Reactions with no subsystem
Organism: an organism or community that the file does not name
19 reactions and 11 genes.

- Heptosyl-phospho-heptosyl-heptosyl-kdo2-lipidA + ATP -> Phospho-heptosyl-phospho-heptosyl-heptosyl-kdo2-lipidA + H+ + ADP in the cytosol. LPS heptose kinase II (LPS core synthesis), encoded by None [rfaY].
- UDPglucose + Galactosyl-glucosyl-inner core oligosaccharide lipid A -> Glucosyl-galactosyl-glucosyl-inner core oligosaccharide lipid A + UDP + H+ in the cytosol. Glucosyltransferase II (LPS core synthesis), encoded by None [rfaI].
- Glucosyl-galactosyl-glucosyl-inner core oligosaccharide lipid A + UDPglucose -> UDP + Glucosyl-glucosyl-galactosyl-glucosyl-inner core oligosaccharide lipid A + H+ in the cytosol. Glucosyltransferase III (LPS core synthesis), encoded by yphD [ECW_m2772].
- H2O + NAD+ + Aminoacetaldehyde -> 2 H+ + NADH + Glycine in the cytosol. Aminoacetaldehyde oxidation, encoded by yfiP [ECW_m2812].
- H2O + Glyoxylate + NAD+ -> Oxalate + 2 H+ + NADH in the cytosol. Glyoxylate oxidase, encoded by yfiP [ECW_m2812].
- H2O + NADP+ + 4-Aminobutanal -> NADPH + 4-Aminobutanoate + 2 H+ in the cytosol. 4-Aminobutyraldehyde:NAD+ oxidoreductase (EC 1.2.1, 1.2.1.3), encoded by yfiP [ECW_m2812].
- H2O + D-Glyceraldehyde + NAD+ -> 2 H+ + NADH + (R)-Glycerate in the cytosol. D-Glyceraldehyde dehydrogenase (EC 1.2.1.3), encoded by yfiP [ECW_m2812].
- Nicotinate D-ribonucleoside + ATP -> Nicotinate D-ribonucleotide + ADP + H+ in the cytosol. Nicotinate D-ribonucleotide synthase (ATP) (EC 2.7.1.173), encoded by sucC [ECW_m0782].
- S-Adenosyl-L-methionine + 2-Octaprenyl-6-methoxy-1,4-benzoquinone -> 2-Octaprenyl-3-methyl-6-methoxy-1,4-benzoquinone + S-Adenosyl-L-homocysteine + H+ in the cytosol. URFGTT (EC 2.1.1.163, 2.1.1.201), encoded by araH [ECW_m2073].
- Sucrose 6-phosphate + H2O -> D-Glucose 6-phosphate + D-Fructose in the cytosol. Beta-fructofuranosidase (EC 3.2.1.26), encoded by cobU [ECW_m2165].
- NMN + H2O -> N Ribosylnicotinamide + Phosphate in the cytosol. Nicotinamide ribonucleotide phosphohydrolase (EC 3.1.3.-, 3.1.3.5), encoded by sucC [ECW_m0782].
- CTP + Glycerol 3-phosphate + H+ -> Diphosphate + CDPglycerol in the cytosol. Glycerol-3-phosphate cytidylyltransferase (EC 2.7.7.39), encoded by oppB [ECW_m1336].
- Raffinose C18H32O16 + H2O -> Melibiose + D-Fructose in the cytosol. Raffinose hydrolyzing enzyme (EC 3.2.1.26), encoded by cobU [ECW_m2165].
- UDP-N-acetyl-D-glucosamine -> UDP-N-acetyl-D-galactosamine in the cytosol. UDP-N-acetylglucosamine 4-epimerase (EC 5.1.3.2, 5.1.3.7), encoded by yjdL [ECW_m4491].
- FAD + L-Malate -> FADH2 + Oxaloacetate in the cytosol. (S)-Malate:(acceptor) oxidoreductase (EC 1.1.5.4), encoded by mqo [ECW_m2411].
- H2O + Imidazole-4-acetaldehyde + NAD+ -> Imidazole-4-acetate + 2 H+ + NADH in the cytosol. Imidazole acetaldeyde dehydrogenase (EC 1.2.1.3), encoded by yfiP [ECW_m2812].
- S-Adenosyl-L-methionine + 2-Demethylmenaquinone 8 -> S-Adenosyl-L-homocysteine + Menaquinone 8 + H+ in the cytosol. S-adenosylmethione:2-demethylmenaquinone methyltransferase, encoded by araH [ECW_m2073].
- Phosphoenolpyruvate [cytosol] + Cellobiose [extracellular space] -> Pyruvate [periplasm] + 6pgg c [cytosol]. Cellobiose transport via PEP:Pyr PTS, encoded by bcgE [ECW_m1666].
- L-Lysine -> (3S)-3,6-Diaminohexanoate in the cytosol. Lysine 2,3-aminomutase (EC 5.4.3.2), encoded by yiaA [ECW_m3836].

Genes: None, yfiP, yphD, sucC, araH, cobU, oppB, yjdL, mqo, bcgE, yiaA